One subsystem of KM12_Zielinski_2017_core (PhysiCelldFBA/dfba_sbml_models), a genome-scale metabolic model of Homo sapiens: 4 reactions and 4 genes.
The model file names no subsystems; reactions are grouped by the subsystem or pathway that their identifiers have in BiGG, VMH, KEGG or MetaCyc, so a group may be only a fragment of its pathway.

reaction | equation | compartment | EC | gene rule | PMID
4-Hydroxyphenylpyruvate:oxygen oxidoreductase | 3-(4-Hydroxyphenyl)pyruvate + O2 -> CO2 + Homogentisate | cytosol | 1.13.11.27 | HPD | -
Homogentisate:oxygen 1,2-oxidoreductase (decyclizing) | Homogentisate + O2 -> 4-Maleylacetoacetate + H+ | cytosol | 1.13.11.5 | HGD | -
maleylacetoacetate isomerase | 4-Maleylacetoacetate -> 4-Fumarylacetoacetate | cytosol | 5.2.1.2 | GSTZ1 or GSTZ1 or GSTZ1 | -
fumarylacetoacetase | 4-Fumarylacetoacetate + H2O -> Acetoacetate + Fumarate + H+ | cytosol | 3.7.1.2 | FAH | -

Subsystem: Tyrosine metabolism